Pathway: Protein processing in endoplasmic reticulum - Nitrosomonas sp. Is79A3
KEGG pathway nii04141
Organism: Nitrosomonas sp. Is79A3 (Prokaryotes > Bacteria > Betaproteobacteria > Nitrosomonas)
Genes are placed on KEGG's reference pathway by orthology. The organism may not use every step.
Only part of this genome's gene assignments is listed here.
Class: Genetic Information Processing > Folding, sorting and degradation

Genes:
Nit79A3_2919: Chaperone protein htpG [K04079]
